Metabolic pathways - Jejuibacter calystegiae (part 11 of 11)
KEGG pathway izh01100
Organism: Jejuibacter calystegiae (Prokaryotes > Bacteria > Enterobacteria > Jejuibacter)
The steps and any description are KEGG's general ones. This genome's genes are matched to them by orthology.

[Further reactions]
  MurAc(oyl-L-Ala-D-gamma-Glu-L-Lys-D-Ala-D-Ala)-diphospho-undecaprenol <=> Undecaprenyl-diphospho-N-acetylmuramoyl-(N-acetylglucosamine)-L-alanyl-gamma-D-glutamyl-L-lysyl-D-alanyl-D-alanine. MurAc(oyl-L-Ala-D-gamma-Glu-L-Lys-D-Ala-D-Ala)-diphospho-undecaprenol + UDP-N-acetyl-alpha-D-glucosamine <=> Undecaprenyl-diphospho-N-acetylmuramoyl-(N-acetylglucosamine)-L-alanyl-gamma-D-glutamyl-L-lysyl-D-alanyl-D-alanine + UDP (R05662, EC 2.4.1.227). Catalysed by UDP-N-acetylglucosamine--N-acetylmuramyl-(pentapeptide) pyrophosphoryl-undecaprenol N-acetylglucosamine transferase: murG.
  XTP <=> Xanthosine 5'-phosphate. XTP + H2O <=> Xanthosine 5'-phosphate + Diphosphate (R02720, EC 3.6.1.66). Catalysed by XTP/dITP diphosphohydrolase: FEM41_01145.
  Pantetheine <=> Pantetheine 4'-phosphate. ATP + Pantetheine <=> ADP + Pantetheine 4'-phosphate (R02971, EC 2.7.1.33). Catalysed by type I pantothenate kinase: coaA.
  UDP-N-acetylmuramoyl-L-alanine <=> UDP-N-acetylmuramate. ATP + UDP-N-acetylmuramate + L-Alanine <=> ADP + Orthophosphate + UDP-N-acetylmuramoyl-L-alanine (R03193, EC 6.3.2.8). Catalysed by UDP-N-acetylmuramate--alanine ligase: murC (FEM41_09510).
  O-Acetyl-L-homoserine <=> L-Cystathionine. O-Acetyl-L-homoserine + L-Cysteine <=> L-Cystathionine + Acetate (R03217, EC 2.5.1.48). Catalysed by cystathionine gamma-synthase: metB.
  3-Hydroxyphenylacetate <=> 3,4-Dihydroxyphenylacetate. 3-Hydroxyphenylacetate + Oxygen + NADH + H+ <=> 3,4-Dihydroxyphenylacetate + NAD+ + H2O (R03299, EC 1.14.14.9). Catalysed by 4-hydroxyphenylacetate 3-monooxygenase: hpaB; flavin reductase (NADH): hpaC.
  2-Carboxy-2,5-dihydro-5-oxofuran-2-acetate <=> 3-Carboxy-cis,cis-muconate (R03307, EC 5.5.1.2). Catalysed by 3-carboxy-cis,cis-muconate cycloisomerase: FEM41_16780.
  3-Carboxy-cis,cis-muconate <=> 3,4-Dihydroxybenzoate. 3,4-Dihydroxybenzoate + Oxygen <=> 3-Carboxy-cis,cis-muconate (R01631, EC 1.13.11.3). Catalysed by protocatechuate 3,4-dioxygenase, alpha subunit: pcaG (FEM41_18315); protocatechuate 3,4-dioxygenase, beta subunit: pcaH (FEM41_18310).
  (R)-3-(4-Hydroxyphenyl)lactate <=> 3-(4-Hydroxyphenyl)pyruvate. (R)-3-(4-Hydroxyphenyl)lactate + NAD+ <=> 3-(4-Hydroxyphenyl)pyruvate + NADH + H+ (R03337, EC 1.1.1.237). Catalysed by hydroxycarboxylate dehydrogenase B: FEM41_12230.
  (R)-3-(4-Hydroxyphenyl)lactate <=> 3-(4-Hydroxyphenyl)pyruvate. (R)-3-(4-Hydroxyphenyl)lactate + NADP+ <=> 3-(4-Hydroxyphenyl)pyruvate + NADPH + H+ (R03339, EC 1.1.1.237). Catalysed by hydroxycarboxylate dehydrogenase B: FEM41_12230.
  2-Carboxy-2,5-dihydro-5-oxofuran-2-acetate <=> 2-Oxo-2,3-dihydrofuran-5-acetate. 2-Carboxy-2,5-dihydro-5-oxofuran-2-acetate <=> 2-Oxo-2,3-dihydrofuran-5-acetate + CO2 (R03470, EC 4.1.1.44). Catalysed by 4-carboxymuconolactone decarboxylase: pcaC (FEM41_16790), FEM41_21025.
  2',3'-Cyclic AMP <=> 3'-AMP. 2',3'-Cyclic AMP + H2O <=> 3'-AMP (R03537, EC 3.1.4.16). Catalysed by 2',3'-cyclic-nucleotide 2'-phosphodiesterase / 3'-nucleotidase: FEM41_08020.
  3'-AMP <=> Adenosine. 3'-AMP + H2O <=> Adenosine + Orthophosphate (R01562, EC 3.1.3.6). Catalysed by 2',3'-cyclic-nucleotide 2'-phosphodiesterase / 3'-nucleotidase: FEM41_08020; 5'/3'-nucleotidase: surE.
  2',3'-Cyclic UMP <=> 3'-UMP. 2',3'-Cyclic UMP + H2O <=> 3'-UMP (R03538, EC 3.1.4.16). Catalysed by 2',3'-cyclic-nucleotide 2'-phosphodiesterase / 3'-nucleotidase: FEM41_08020.
  3'-UMP <=> Uridine. 3'-UMP + H2O <=> Uridine + Orthophosphate (R01877, EC 3.1.3.6). Catalysed by 2',3'-cyclic-nucleotide 2'-phosphodiesterase / 3'-nucleotidase: FEM41_08020; 5'/3'-nucleotidase: surE.
  Carbamate <=> Carbamoyl phosphate. ATP + Carbamate <=> ADP + Carbamoyl phosphate (R01395, EC 2.7.2.2, 6.3.5.5). Catalysed by carbamate kinase: FEM41_07440; carbamoyl-phosphate synthase large subunit: carB; carbamoyl-phosphate synthase small subunit: carA.
  D-Allose 6-phosphate <=> D-Allulose 6-phosphate (R09030, EC 5.3.1.6). Catalysed by ribose 5-phosphate isomerase B: FEM41_05125.
  D-Allulose 6-phosphate <=> D-Fructose 6-phosphate (R09031, EC 5.1.3.-). Catalysed by D-allulose-6-phosphate 3-epimerase: FEM41_18730.
  L-Selenocysteine <=> L-Alanine + Hydrogen selenide. L-Selenocysteine + Reduced acceptor <=> Hydrogen selenide + L-Alanine + Acceptor (R03599, EC 4.4.1.16). Catalysed by cysteine desulfurase / selenocysteine lyase: sufS (FEM41_16305).
  Hydrogen selenide <=> Selenophosphoric acid. ATP + Hydrogen selenide + H2O <=> AMP + Selenophosphoric acid + Orthophosphate (R03595, EC 2.7.9.3). Catalysed by selenide, water dikinase: selD (FEM41_15955).
  Selenophosphoric acid <=> L-Selenocysteinyl-tRNA(Sec). L-Seryl-tRNA(Sec) + Selenophosphoric acid <=> L-Selenocysteinyl-tRNA(Sec) + Orthophosphate (R08219, EC 2.9.1.1). Catalysed by L-seryl-tRNA(Ser) seleniumtransferase: FEM41_04585, FEM41_08245.
  Linoleate <=> Phosphatidylcholine. Phosphatidylcholine + H2O <=> 1-Acyl-sn-glycero-3-phosphocholine + Linoleate (R07064, EC 3.1.1.4). Catalysed by phospholipase A1/A2: pldA.
  Glutaminyl-tRNA <=> L-Glutamine. ATP + L-Glutamine + tRNA(Gln) <=> AMP + Diphosphate + Glutaminyl-tRNA (R03652, EC 6.1.1.18). Catalysed by glutaminyl-tRNA synthetase: glnS (FEM41_13270).
  2-Dehydro-3-deoxy-L-fuconate <=> L-Fuconate. L-Fuconate <=> 2-Dehydro-3-deoxy-L-fuconate + H2O (R03688, EC 4.2.1.68). Catalysed by L-fuconate dehydratase: FEM41_03700.
  Phylloquinone <=> Phylloquinol. Phylloquinone + NADH + H+ <=> Phylloquinol + NAD+ (R03816, EC 1.6.5.2). Catalysed by NAD(P)H dehydrogenase (quinone): FEM41_09925, FEM41_10140, FEM41_20450; NAD(P)H dehydrogenase (quinone): wrbA; NAD(P)H dehydrogenase (quinone): FEM41_08010.
  2',3'-Cyclic CMP <=> 3'-CMP. 2',3'-Cyclic CMP + H2O <=> 3'-CMP (R03929, EC 3.1.4.16). Catalysed by 2',3'-cyclic-nucleotide 2'-phosphodiesterase / 3'-nucleotidase: FEM41_08020.
  3'-CMP <=> Cytidine. 3'-CMP + H2O <=> Cytidine + Orthophosphate (R02370, EC 3.1.3.6). Catalysed by 2',3'-cyclic-nucleotide 2'-phosphodiesterase / 3'-nucleotidase: FEM41_08020; 5'/3'-nucleotidase: surE.
  3-Hydroxyisovaleryl-CoA <=> 3-Methylcrotonyl-CoA. 3-Hydroxyisovaleryl-CoA <=> 3-Methylcrotonyl-CoA + H2O (R04137, EC 4.2.1.17). Catalysed by enoyl-CoA hydratase: FEM41_18565; 3-hydroxyacyl-CoA dehydrogenase / enoyl-CoA hydratase / 3-hydroxybutyryl-CoA epimerase: fadJ; 3-hydroxyacyl-CoA dehydrogenase / enoyl-CoA hydratase / 3-hydroxybutyryl-CoA epimerase / enoyl-CoA isomerase: fadB.
  Globoside <=> alpha-D-Galactosyl-(1->4)-beta-D-galactosyl-(1->4)-beta-D-glucosyl-(1<->1)-ceramide. alpha-D-Galactosyl-(1->4)-beta-D-galactosyl-(1->4)-beta-D-glucosyl-(1<->1)-ceramide + N-Acetyl-D-galactosamine <=> Globoside + H2O (R04184, EC 3.2.1.52). Catalysed by hexosaminidase: FEM41_02620, FEM41_23675.
  (2S,3S)-3-Hydroxy-2-methylbutanoyl-CoA <=> 2-Methylacetoacetyl-CoA. (2S,3S)-3-Hydroxy-2-methylbutanoyl-CoA + NAD+ <=> 2-Methylacetoacetyl-CoA + NADH + H+ (R04203, EC 1.1.1.35). Catalysed by 3-hydroxyacyl-CoA dehydrogenase / enoyl-CoA hydratase / 3-hydroxybutyryl-CoA epimerase: fadJ; 3-hydroxyacyl-CoA dehydrogenase / enoyl-CoA hydratase / 3-hydroxybutyryl-CoA epimerase / enoyl-CoA isomerase: fadB.
  (2S,3S)-3-Hydroxy-2-methylbutanoyl-CoA <=> 2-Methylbut-2-enoyl-CoA. (2S,3S)-3-Hydroxy-2-methylbutanoyl-CoA <=> 2-Methylbut-2-enoyl-CoA + H2O (R04204, EC 4.2.1.17). Catalysed by enoyl-CoA hydratase: FEM41_18565; 3-hydroxyacyl-CoA dehydrogenase / enoyl-CoA hydratase / 3-hydroxybutyryl-CoA epimerase: fadJ; 3-hydroxyacyl-CoA dehydrogenase / enoyl-CoA hydratase / 3-hydroxybutyryl-CoA epimerase / enoyl-CoA isomerase: fadB.
  (1E)-4-Oxobut-1-ene-1,2,4-tricarboxylate <=> (1E,3E)-4-Hydroxybuta-1,3-diene-1,2,4-tricarboxylate (R07839, EC 5.3.2.8). Catalysed by 4-oxalomesaconate tautomerase: FEM41_02410.
  4-Carboxy-4-hydroxy-2-oxoadipate <=> (1E)-4-Oxobut-1-ene-1,2,4-tricarboxylate. 4-Carboxy-4-hydroxy-2-oxoadipate <=> (1E)-4-Oxobut-1-ene-1,2,4-tricarboxylate + H2O (R04478, EC 4.2.1.83). Catalysed by 4-oxalomesaconate hydratase: galB (FEM41_02400).
  N-Acetyl-D-galactosaminyl-(N-acetylneuraminyl)-D-galactosyl-D-glucosylceramide <=> GM3. N-Acetyl-D-galactosaminyl-(N-acetylneuraminyl)-D-galactosyl-D-glucosylceramide + H2O <=> GM3 + N-Acetyl-D-galactosamine (R04586, EC 3.2.1.52). Catalysed by hexosaminidase: FEM41_02620, FEM41_23675.
  Phenylpropanoate <=> cis-3-(Carboxy-ethyl)-3,5-cyclo-hexadiene-1,2-diol. Phenylpropanoate + Oxygen + NADH + H+ <=> cis-3-(Carboxy-ethyl)-3,5-cyclo-hexadiene-1,2-diol + NAD+ (R06782, EC 1.14.12.19). Catalysed by 3-phenylpropionate/trans-cinnamate dioxygenase ferredoxin reductase component: FEM41_00965.
  L-Selenocysteine <=> L-Selenocystathionine. O-Phosphorylhomoserine + L-Selenocysteine <=> L-Selenocystathionine + Orthophosphate (R04944, EC 2.5.1.48). Catalysed by cystathionine gamma-synthase: metB.
  L-Selenocystathionine <=> Selenohomocysteine. L-Selenocystathionine + H2O <=> Selenohomocysteine + Ammonia + Pyruvate (R04941, EC 4.4.1.13). Catalysed by cysteine-S-conjugate beta-lyase: metC; cysteine-S-conjugate beta-lyase: FEM41_16605, FEM41_19435, FEM41_20465.
  Selenohomocysteine <=> L-Selenomethionine. Selenohomocysteine + 5-Methyltetrahydropteroyltri-L-glutamate <=> L-Selenomethionine + Tetrahydropteroyltri-L-glutamate (R09365, EC 2.1.1.13, 2.1.1.14). Catalysed by 5-methyltetrahydrofolate--homocysteine methyltransferase: metH; 5-methyltetrahydropteroyltriglutamate--homocysteine methyltransferase: metE.
  L-Selenomethionine <=> Selenomethionyl-tRNA(Met). ATP + L-Selenomethionine + tRNA(Met) <=> AMP + Diphosphate + Selenomethionyl-tRNA(Met) (R04773, EC 6.1.1.10). Catalysed by methionyl-tRNA synthetase: metG (FEM41_21800).
  L-Selenocysteine <=> L-Selenocystathionine. O-Succinyl-L-homoserine + L-Selenocysteine <=> L-Selenocystathionine + Succinate (R04946, EC 2.5.1.48). Catalysed by cystathionine gamma-synthase: metB.
  GA2 <=> Lactosylceramide. GA2 + H2O <=> Lactosylceramide + N-Acetyl-D-galactosamine (R03492, EC 3.2.1.52). Catalysed by hexosaminidase: FEM41_02620, FEM41_23675.
  2',3'-Cyclic GMP <=> Guanosine 3'-phosphate. 2',3'-Cyclic GMP + H2O <=> Guanosine 3'-phosphate (R05135, EC 3.1.4.16). Catalysed by 2',3'-cyclic-nucleotide 2'-phosphodiesterase / 3'-nucleotidase: FEM41_08020.
  Guanosine 3'-phosphate <=> Guanosine. Guanosine 3'-phosphate + H2O <=> Guanosine + Orthophosphate (R02148, EC 3.1.3.6). Catalysed by 2',3'-cyclic-nucleotide 2'-phosphodiesterase / 3'-nucleotidase: FEM41_08020; 5'/3'-nucleotidase: surE.
  trans-3-Chloroallyl aldehyde <=> trans-3-Chloro-2-propene-1-ol. trans-3-Chloro-2-propene-1-ol + NAD+ <=> trans-3-Chloroallyl aldehyde + NADH + H+ (R05233, EC 1.1.1.1). Catalysed by S-(hydroxymethyl)glutathione dehydrogenase / alcohol dehydrogenase: FEM41_18390; acetaldehyde dehydrogenase / alcohol dehydrogenase: adhE; alcohol dehydrogenase, propanol-preferring: adhP; alcohol dehydrogenase: yiaY, fucO.
  cis-3-Chloroallyl aldehyde <=> cis-3-Chloro-2-propene-1-ol. cis-3-Chloro-2-propene-1-ol + NAD+ <=> cis-3-Chloroallyl aldehyde + NADH + H+ (R05234, EC 1.1.1.1). Catalysed by S-(hydroxymethyl)glutathione dehydrogenase / alcohol dehydrogenase: FEM41_18390; acetaldehyde dehydrogenase / alcohol dehydrogenase: adhE; alcohol dehydrogenase, propanol-preferring: adhP; alcohol dehydrogenase: yiaY, fucO.
  cis-2-Chloro-4-carboxymethylenebut-2-en-1,4-olide <=> 2-Chloromaleylacetate. cis-2-Chloro-4-carboxymethylenebut-2-en-1,4-olide + H2O <=> 2-Chloromaleylacetate (R05511, EC 3.1.1.45). Catalysed by carboxymethylenebutenolidase: FEM41_06760.
  D-Arabitol <=> D-Xylulose. D-Arabitol + NAD+ <=> D-Xylulose + NADH + H+ (R05604, EC 1.1.1.11). Catalysed by D-arabinitol 4-dehydrogenase: FEM41_22465.
  D-Galactarate <=> 5-Dehydro-4-deoxy-D-glucarate. D-Galactarate <=> 5-Dehydro-4-deoxy-D-glucarate + H2O (R05608, EC 4.2.1.42). Catalysed by galactarate dehydratase: garD (FEM41_08345).
  Reduced riboflavin <=> Riboflavin. Reduced riboflavin + NADP+ <=> Riboflavin + NADPH + H+ (R05707, EC 1.5.1.41). Catalysed by NAD(P)H-flavin reductase: FEM41_06825.
  L-Allothreonine <=> Glycine. L-Allothreonine <=> Glycine + Acetaldehyde (R06171, EC 4.1.2.48). Catalysed by threonine aldolase: ltaE.
  (R,R)-Tartaric acid <=> 2-Hydroxy-3-oxosuccinate. (R,R)-Tartaric acid + NAD+ <=> 2-Hydroxy-3-oxosuccinate + NADH + H+ (R06180, EC 1.1.1.93). Catalysed by tartrate dehydrogenase/decarboxylase / D-malate dehydrogenase: FEM41_04725.
  1-(1-Alkenyl)-sn-glycero-3-phosphoethanolamine <=> O-1-Alk-1-enyl-2-acyl-sn-glycero-3-phosphoethanolamine. O-1-Alk-1-enyl-2-acyl-sn-glycero-3-phosphoethanolamine + H2O <=> 1-(1-Alkenyl)-sn-glycero-3-phosphoethanolamine + Carboxylate (R07379, EC 3.1.1.4). Catalysed by phospholipase A1/A2: pldA.
  (R)-Lipoate <=> Lipoyl-AMP. ATP + (R)-Lipoate <=> Diphosphate + Lipoyl-AMP (R07770, EC 6.3.1.20). Catalysed by lipoate---protein ligase: FEM41_09060.
  2-Fluorobenzoate <=> 2-Fluorocyclohexadiene-cis,cis-1,2-diol-1-carboxylate. 2-Fluorobenzoate + NADH + H+ + Oxygen <=> 2-Fluorocyclohexadiene-cis,cis-1,2-diol-1-carboxylate + NAD+ (R08100, EC 1.14.12.10). Catalysed by benzoate/toluate 1,2-dioxygenase subunit alpha: FEM41_18125; benzoate/toluate 1,2-dioxygenase subunit beta: benB; benzoate/toluate 1,2-dioxygenase reductase component: FEM41_18115.
  3-Fluorobenzoate <=> 5-Fluorocyclohexadiene-cis,cis-1,2-diol-1-carboxylate. 3-Fluorobenzoate + NADH + H+ + Oxygen <=> 5-Fluorocyclohexadiene-cis,cis-1,2-diol-1-carboxylate + NAD+ (R08109, EC 1.14.12.10). Catalysed by benzoate/toluate 1,2-dioxygenase subunit alpha: FEM41_18125; benzoate/toluate 1,2-dioxygenase subunit beta: benB; benzoate/toluate 1,2-dioxygenase reductase component: FEM41_18115.
  5-Fluorocyclohexadiene-cis,cis-1,2-diol-1-carboxylate <=> 4-Fluorocatechol. 5-Fluorocyclohexadiene-cis,cis-1,2-diol-1-carboxylate + NAD+ <=> 4-Fluorocatechol + NADH + CO2 + H+ (R08112, EC 1.3.1.25). Catalysed by dihydroxycyclohexadiene carboxylate dehydrogenase: FEM41_18110.
  4-Fluorocatechol <=> 3-Fluoro-cis,cis-muconate. 4-Fluorocatechol + Oxygen <=> 3-Fluoro-cis,cis-muconate (R08115, EC 1.13.11.1). Catalysed by catechol 1,2-dioxygenase: catA.
  3-Fluoro-cis,cis-muconate <=> 4-Fluoromuconolactone (R08116, EC 5.5.1.1). Catalysed by muconate cycloisomerase: FEM41_18140.
  4-Fluoromuconolactone <=> 2-Maleylacetate. 4-Fluoromuconolactone + H2O <=> 2-Maleylacetate + Hydrofluoric acid (R08121, EC 3.1.1.45). Catalysed by carboxymethylenebutenolidase: FEM41_06760.
  4-Fluorobenzoate <=> 4-Fluorocyclohexadiene-cis,cis-1,2-diol-1-carboxylate. 4-Fluorobenzoate + NADH + H+ + Oxygen <=> 4-Fluorocyclohexadiene-cis,cis-1,2-diol-1-carboxylate + NAD+ (R08110, EC 1.14.12.10). Catalysed by benzoate/toluate 1,2-dioxygenase subunit alpha: FEM41_18125; benzoate/toluate 1,2-dioxygenase subunit beta: benB; benzoate/toluate 1,2-dioxygenase reductase component: FEM41_18115.
  4-Fluorocyclohexadiene-cis,cis-1,2-diol-1-carboxylate <=> 4-Fluorocatechol. 4-Fluorocyclohexadiene-cis,cis-1,2-diol-1-carboxylate + NAD+ <=> 4-Fluorocatechol + NADH + CO2 + H+ (R08113, EC 1.3.1.25). Catalysed by dihydroxycyclohexadiene carboxylate dehydrogenase: FEM41_18110.
  Ethanol <=> Acetaldehyde. Ethanol + Ubiquinone <=> Acetaldehyde + Ubiquinol (R09479, EC 1.1.5.5). Catalysed by alcohol dehydrogenase (quinone), cytochrome c subunit: FEM41_11950.
  FADH2 <=> FAD. FADH2 + NAD+ <=> FAD + NADH + H+ (R09748, EC 1.5.1.36). Catalysed by flavin reductase (NADH): hpaC.
  Reduced riboflavin <=> Riboflavin. Reduced riboflavin + NAD+ <=> Riboflavin + NADH + H+ (R09750, EC 1.5.1.36, 1.5.1.41). Catalysed by flavin reductase (NADH): hpaC; NAD(P)H-flavin reductase: FEM41_06825.
  1D-chiro-Inositol <=> 1-Keto-D-chiro-inositol. 1D-chiro-Inositol + NAD+ <=> 1-Keto-D-chiro-inositol + NADH + H+ (R09951, EC 1.1.1.369). Catalysed by myo-inositol 2-dehydrogenase / D-chiro-inositol 1-dehydrogenase: FEM41_17530.
  1-Keto-D-chiro-inositol <=> 2,4,6/3,5-Pentahydroxycyclohexanone (R09952, EC 5.3.99.11). Catalysed by 2-keto-myo-inositol isomerase: FEM41_17570.
  Linamarin <=> Acetone cyanohydrin. Linamarin + H2O <=> Acetone cyanohydrin + beta-D-Glucose (R10040, EC 3.2.1.21). Catalysed by beta-glucosidase: bglX.
  Biotin sulfoxide <=> Biotin. Biotin sulfoxide + NADPH + H+ <=> Biotin + NADP+ + H2O (R10127, EC 1.-.-.-). Catalysed by biotin/methionine sulfoxide reductase: FEM41_04415.
  2-Dehydro-3-deoxy-L-fuconate <=> 2,4-Diketo-3-deoxy-L-fuconate. 2-Dehydro-3-deoxy-L-fuconate + NAD+ <=> 2,4-Diketo-3-deoxy-L-fuconate + NADH + H+ (R10690, EC 1.1.1.434). Catalysed by 2-dehydro-3-deoxy-L-fuconate 4-dehydrogenase: FEM41_03710.
  L-Allothreonine <=> L-2-Amino-3-oxobutanoic acid. L-Allothreonine + NADP+ <=> L-2-Amino-3-oxobutanoic acid + NADPH + H+ (R10851, EC 1.1.1.381). Catalysed by 3-hydroxy acid dehydrogenase / malonic semialdehyde reductase: ydfG.
  (S)-2-Aminobutanoate <=> 2-Oxobutanoate. (S)-2-Aminobutanoate + 2-Oxoglutarate <=> 2-Oxobutanoate + L-Glutamate (R10991, EC 2.6.1.42). Catalysed by branched-chain amino acid aminotransferase: FEM41_06515.
  (S)-2-Aminobutanoate <=> gamma-L-Glutamyl-L-2-aminobutyrate. ATP + L-Glutamate + (S)-2-Aminobutanoate <=> ADP + Orthophosphate + gamma-L-Glutamyl-L-2-aminobutyrate (R10993, EC 6.3.2.2). Catalysed by glutamate---cysteine ligase: gshA.
  gamma-L-Glutamyl-L-2-aminobutyrate <=> Ophthalmate. ATP + gamma-L-Glutamyl-L-2-aminobutyrate + Glycine <=> ADP + Orthophosphate + Ophthalmate (R10994, EC 6.3.2.3). Catalysed by glutathione synthase: gshB.
  (R)-Lipoate <=> Enzyme N6-(lipoyl)lysine. ATP + (R)-Lipoate + [Lipoyl-carrier protein]-L-lysine <=> Protein N6-(lipoyl)lysine + AMP + Diphosphate (R11143, EC 6.3.1.20). Catalysed by lipoate---protein ligase: FEM41_09060.
  Oxamate <=> Oxalate. Oxamate + H2O <=> Oxalate + Ammonia (R11617, EC 3.5.1.126). Catalysed by oxamate amidohydrolase: FEM41_12050.
  H. pylori KDO2-lipid IVA <=> Stearoyl-KDO2-lipid IVA. Octadecanoyl-[acyl-carrier protein] + H. pylori KDO2-lipid IVA <=> Stearoyl-KDO2-lipid IVA + Acyl-carrier protein (R12193, EC 2.3.1.-). Catalysed by Kdo2-lipid IVA lauroyltransferase/acyltransferase: lpxL.
  Acyl-[acyl-carrier protein] <=> Acyl phosphate. Acyl-[acyl-carrier protein] + Orthophosphate <=> Acyl phosphate + Acyl-carrier protein (R12240, EC 2.3.1.274). Catalysed by phosphate acyltransferase: plsX (FEM41_15500).
  (R)-Lipoate <=> Lipoylprotein. ATP + (R)-Lipoate + Glycine cleavage system H <=> Lipoylprotein + AMP + Diphosphate (R12433, EC 6.3.1.20). Catalysed by lipoate---protein ligase: FEM41_09060.
  Dihydrolipoate <=> Dihydrolipoyl-AMP. ATP + Dihydrolipoate <=> Dihydrolipoyl-AMP + Diphosphate (R12434). Catalysed by lipoate---protein ligase: FEM41_09060.
  Daidzin <=> Daidzein. Daidzin + H2O <=> Daidzein + beta-D-Glucose (R13051, EC 3.2.1.21). Catalysed by beta-glucosidase: bglX.
  beta-L-Fucopyranose <=> L-Fucono-1,5-lactone. beta-L-Fucopyranose + NADP+ <=> L-Fucono-1,5-lactone + NADPH + H+ (R13105, EC 1.1.1.435). Catalysed by L-fucose dehydrogenase: FEM41_03690.
  Acyl-[acyl-carrier protein] + Malonyl-[acyl-carrier protein] <=> 3-Oxoacyl-[acyl-carrier protein] + CO2 + Acyl-carrier protein (R02768, EC 2.3.1.179, 2.3.1.41). Catalysed by 3-oxoacyl-[acyl-carrier-protein] synthase I: FEM41_15335, fabB; 3-oxoacyl-[acyl-carrier-protein] synthase II: FEM41_10090, FEM41_10100, FEM41_11910, FEM41_15350, fabF.

[Other genes on the map]
  cydX (FEM41_13460): cytochrome bd-I oxidase subunit CydX [K00424; EC 7.1.1.7]
  atpB (FEM41_05535): F0F1 ATP synthase subunit A [K02108]
  atpF (FEM41_05545): F0F1 ATP synthase subunit B [K02109]
  atpE (FEM41_05540): F0F1 ATP synthase subunit C [K02110]
  atpA (FEM41_05555): F0F1 ATP synthase subunit alpha [K02111; EC 7.1.2.2, 7.2.2.1]
  atpD (FEM41_05565): F0F1 ATP synthase subunit beta [K02112; EC 7.1.2.2, 7.2.2.1]
  atpH (FEM41_05550): F0F1 ATP synthase subunit delta [K02113]
  atpC (FEM41_05570): F0F1 ATP synthase subunit epsilon [K02114]
  atpG (FEM41_05560): F0F1 ATP synthase subunit gamma [K02115]
  FEM41_10960: cytochrome o ubiquinol oxidase subunit III [K02299]
  FEM41_10955: cytochrome o ubiquinol oxidase subunit IV [K02300]
  nagB (FEM41_13260): glucosamine-6-phosphate deaminase [K02564; EC 3.5.99.6]
  rfaC (FEM41_06105): lipopolysaccharide heptosyltransferase RfaC [K02841; EC 2.4.99.23]
  rfaF (FEM41_06110): ADP-heptose--LPS heptosyltransferase RfaF [K02843; EC 2.4.99.24]
  FEM41_06070: glycosyltransferase family 4 protein [K02844; EC 2.4.1.-]
  rfaL (FEM41_06100): O-antigen ligase RfaL [K02847; EC 2.4.99.26]
  rfaP (FEM41_06075): lipopolysaccharide core heptose(I) kinase RfaP [K02848; EC 2.7.1.235]
  rfaQ (FEM41_06065): lipopolysaccharide core heptosyltransferase RfaQ [K02849; EC 2.4.99.25]
  rfaY (FEM41_06090): lipopolysaccharide core heptose(II) kinase RfaY [K02850; EC 2.7.1.-]
  FEM41_06080: lipopolysaccharide 1,3-galactosyltransferase [K03275; EC 2.4.1.-]
  FEM41_06085: lipopolysaccharide 1,2-glucosyltransferase [K03276; EC 2.4.1.-]
  FEM41_06095: glycosyltransferase [K03280; EC 2.4.1.56]
  FEM41_20500: cytochrome C [K03532]
  FEM41_09475: peptidoglycan glycosyltransferase FtsI [K03587; EC 3.4.16.4]
  ftsI (FEM41_19690): peptidoglycan glycosyltransferase FtsI [K03587; EC 3.4.16.4]
  mtgA (FEM41_02895): monofunctional biosynthetic peptidoglycan transglycosylase [K03814; EC 2.4.99.28]
  FEM41_15590: NAD(P)/FAD-dependent oxidoreductase [K03885; EC 1.6.5.9]
  mrcB (FEM41_09895): bifunctional glycosyl transferase/transpeptidase [K05365; EC 2.4.99.28, 3.4.16.4]
  mrcA (FEM41_03635): peptidoglycan glycosyltransferase/peptidoglycan DD-transpeptidase MrcA [K05366; EC 2.4.99.28, 3.4.16.4]
  FEM41_13115: peptidoglycan DD-transpeptidase MrdA [K05515; EC 3.4.16.4]
  dacA (FEM41_13100): D-alanyl-D-alanine carboxypeptidase DacA [K07258; EC 3.4.16.4]
  dacC (FEM41_14060): serine-type D-Ala-D-Ala carboxypeptidase [K07258; EC 3.4.16.4]
  dacD (FEM41_21345): serine-type D-Ala-D-Ala carboxypeptidase DacD [K07258; EC 3.4.16.4]
  dacB (FEM41_02755): serine-type D-Ala-D-Ala carboxypeptidase [K07259; EC 3.4.16.4, 3.4.21.-]
  FEM41_08285: SCP2 domain-containing protein [K24843]
  FEM41_03685: L-rhamnose mutarotase [K29028; EC 5.1.3.29]
  FEM41_19575: fumarylacetoacetate hydrolase family protein [K29029; EC 5.3.2.2]

[Modules complete in this genome]
  Valine/isoleucine biosynthesis, pyruvate => valine / 2-oxobutanoate => isoleucine (M00019)
  Serine biosynthesis, glycerate-3P => serine (M00020)
  Cysteine biosynthesis, serine => cysteine (M00021)
  Shikimate pathway, phosphoenolpyruvate + erythrose-4P => chorismate (M00022)
  Tryptophan biosynthesis, chorismate => tryptophan (M00023)
  Phenylalanine biosynthesis, chorismate => phenylpyruvate => phenylalanine (M00024)
  Tyrosine biosynthesis, chorismate => HPP => tyrosine (M00025)
  Riboflavin biosynthesis, plants and bacteria, GTP => riboflavin/FMN/FAD (M00125)
  Tetrahydrofolate biosynthesis, GTP => THF (M00126)
  Fumarate reductase, prokaryotes (M00150)
  C10-C20 isoprenoid biosynthesis, bacteria (M00364)
  Histidine biosynthesis, PRPP => histidine (M00026)
  Ornithine biosynthesis, glutamate => ornithine (M00028)
  Thiamine biosynthesis, prokaryotes, AIR (+ DXP/tyrosine) => TMP/TPP (M00127)
  De novo purine biosynthesis, PRPP + glutamine => IMP (M00048)
  Adenine ribonucleotide biosynthesis, IMP => ADP,ATP (M00049)
  Guanine ribonucleotide biosynthesis, IMP => GDP,GTP (M00050)
  De novo pyrimidine biosynthesis, glutamine (+ PRPP) => UMP (M00051)
  Pyrimidine ribonucleotide biosynthesis, UMP => UDP/UTP,CDP/CTP (M00052)
  Deoxyribonucleotide biosynthesis, ADP/GDP/CDP/UDP => dATP/dGTP/dCTP/dUTP (M00053)
  Methionine salvage pathway (M00034)
  beta-Oxidation, acyl-CoA synthesis (M00086)
  Polyamine biosynthesis, arginine => agmatine => putrescine => spermidine (M00133)
  GABA biosynthesis, prokaryotes, putrescine => GABA (M00136)
  KDO2-lipid A biosynthesis, Raetz pathway, LpxL-LpxM type (M00060)
  Glucuronate degradation, glucuronate => pyruvate + glyceraldehyde-3P (M00061)
  CMP-KDO biosynthesis, ribulose-5P => CMP-KDO (M00063)
  ADP-LDmanHep biosynthesis, sedoheptulose-7P => ADP-LDmanHep (M00064)
  C1-unit interconversion, prokaryotes (M00140)
  Cytochrome bd ubiquinol oxidase (M00153)
  Histidine degradation, histidine => N-formiminoglutamate => glutamate (M00045)
  NADH:quinone oxidoreductase, prokaryotes (M00144)
  Succinate dehydrogenase, prokaryotes (M00149)
  Citrate cycle, first carbon oxidation, oxaloacetate => 2-oxoglutarate (M00010)
  Citrate cycle, second carbon oxidation, 2-oxoglutarate => oxaloacetate (M00011)
  Glycolysis, core module involving three-carbon compounds (M00002)
  Gluconeogenesis, oxaloacetate => fructose-6P (M00003)
  Pentose phosphate pathway (Pentose phosphate cycle) (M00004)
  PRPP biosynthesis, ribose-5P => PRPP (M00005)
  Pentose phosphate pathway, oxidative phase, glucose-6P => ribulose-5P (M00006)
  Glycolysis (Embden-Meyerhof pathway), glucose => pyruvate (M00001)
  NAD biosynthesis, aspartate => quinolinate => NAD (M00115)
  Menaquinone biosynthesis, chorismate (+ polyprenyl-PP) => menaquinol (M00116)
  Ubiquinone biosynthesis, prokaryotes, chorismate (+ polyprenyl-PP) => ubiquinol (M00117)
  Glutathione biosynthesis, glutamate => glutathione (M00118)
  Pantothenate biosynthesis, valine/L-aspartate => pantothenate (M00119)
  Pentose phosphate pathway, non-oxidative phase, fructose-6P => ribose-5P (M00007)
  Entner-Doudoroff pathway, glucose-6P => glyceraldehyde-3P + pyruvate (M00008)
  Citrate cycle (TCA cycle, Krebs cycle) (M00009)
  Proline biosynthesis, glutamate => proline (M00015)
  Lysine biosynthesis, succinyl-DAP pathway, aspartate => lysine (M00016)
  Methionine biosynthesis, aspartate => homoserine => methionine (M00017)
  Threonine biosynthesis, aspartate => homoserine => threonine (M00018)
  Coenzyme A biosynthesis, pantothenate => CoA (M00120)
  Heme biosynthesis, plants and bacteria, glutamate => heme (M00121)
  Biotin biosynthesis, pimeloyl-ACP/CoA => biotin (M00123)
  Pyridoxal phosphate biosynthesis, erythrose-4P => pyridoxal-P (M00124)
  C5 isoprenoid biosynthesis, non-mevalonate pathway (M00096)
  Assimilatory sulfate reduction, sulfate => H2S (M00176)
  Homoprotocatechuate degradation, homoprotocatechuate => 2-oxohept-3-enedioate (M00533)
  UDP-Glc biosynthesis, Glc => UDP-Glc (M00549)
  Ascorbate degradation, ascorbate => D-xylulose-5P (M00550)
  Galactonate degradation, De Ley-Doudoroff pathway, galactonate => glycerate-3P (M00552)
  Betaine biosynthesis, choline => betaine (M00555)
  Glycine cleavage system (M00621)
  Galactose degradation, Leloir pathway, galactose => alpha-D-glucose-1P (M00632)
  Cytochrome o ubiquinol oxidase (M00417)
  Assimilatory nitrate reduction, nitrate => ammonia (M00531)
  UDP-Gal biosynthesis, Gal => UDP-Gal (M00554)
  Dissimilatory nitrate reduction, nitrate => ammonia (M00530)
  Benzoate degradation, benzoate => catechol / methylbenzoate => methylcatechol (M00551)
  Catechol ortho-cleavage, catechol => 3-oxoadipate (M00568)
  Isoleucine biosynthesis, threonine => 2-oxobutanoate => isoleucine (M00570)
  Pimeloyl-ACP biosynthesis, BioC-BioH pathway, malonyl-ACP => pimeloyl-ACP (M00572)
  Galacturonate degradation, bacteria, galacturonate => pyruvate + glyceraldehyde-3P (M00631)
  F-type ATPase, prokaryotes and chloroplasts (M00157)
  Phosphate acetyltransferase-acetate kinase pathway, acetyl-CoA => acetate (M00579)
  Leucine biosynthesis, 2-oxoisovalerate => 2-oxoisocaproate (M00432)
  Fatty acid biosynthesis, initiation (M00082)
  Fatty acid biosynthesis, elongation (M00083)
  CAM (Crassulacean acid metabolism), dark (M00168)
  Pyruvate oxidation, pyruvate => acetyl-CoA (M00307)
  beta-Oxidation (M00087)
  Phosphatidylethanolamine (PE) biosynthesis, PA => PS => PE (M00093)
  Arginine biosynthesis, ornithine => arginine (M00844)
  Siroheme biosynthesis, glutamyl-tRNA => siroheme (M00846)
  dTDP-L-Rha biosynthesis, Glc-1P => dTDP-L-Rha (M00793)
  Arginine succinyltransferase pathway, arginine => glutamate (M00879)
  Lipoic acid biosynthesis, plants and bacteria, octanoyl-ACP => dihydrolipoyl-E2/H (M00881)
  Molybdenum cofactor biosynthesis, GTP => molybdenum cofactor (M00880)
  Pyrimidine deoxyribonucleotide biosynthesis, UDP => dTTP (M00938)
  Pyrimidine degradation, uracil => 3-hydroxypropanoate (M00939)
  Betaine degradation, bacteria, betaine => pyruvate (M00975)
  Hydroxyproline degradation, trans-4-hydroxy-L-proline => 2-oxoglutarate (M00948)
  Proline degradation, proline => glutamate (M00970)
  UDP-GlcNAc biosynthesis, prokaryotes, Fru-6P => UDP-GlcNAc (M00909)
  Ectoine degradation, ectoine => aspartate (M00919)
  Thiamine salvage pathway, HMP/HET => TMP (M00899)
  Ubiquinone biosynthesis, O2-independent, prokaryotes, chorismate (+ polyprenyl-PP) => ubiquinol (M00989)
  UDP-MurNAc biosynthesis, Fru-6P => UDP-MurNAc (M00995)
  GDP-L-Fuc biosynthesis, GDP-Man => GDP-L-Fuc (M01016)
  PreQ1 biosynthesis, GTP => 7-Aminomethyl-7-deazaguanine (M00988)
  GDP-D-Rha4N biosynthesis, Fru-6P => GDP-D-Rha4N (M01006)
  UDP-ManNAcA biosynthesis, UDP-GlcNAc => UDP-ManNAcA (M01014)
  dTDP-D-Fuc4NAc biosynthesis, Glc-1P => dTDP-D-Fuc4NAc (M01025)
  GDP-Man biosynthesis, Fru-6P => GDP-Man (M01000)

[Related pathways]
  Glycolysis / Gluconeogenesis; Citrate cycle (TCA cycle); Pentose phosphate pathway; Pentose and glucuronate interconversions; Fructose and mannose metabolism; Galactose metabolism; Ascorbate and aldarate metabolism; Fatty acid biosynthesis; Fatty acid degradation; Ubiquinone and other terpenoid-quinone biosynthesis; Oxidative phosphorylation; Arginine biosynthesis; Purine metabolism; Pyrimidine metabolism; Alanine, aspartate and glutamate metabolism; Glycine, serine and threonine metabolism; Monobactam biosynthesis; Cysteine and methionine metabolism; Valine, leucine and isoleucine degradation; Valine, leucine and isoleucine biosynthesis; Lysine biosynthesis; Lysine degradation; Arginine and proline metabolism; Carbapenem biosynthesis; Prodigiosin biosynthesis; Histidine metabolism; Tyrosine metabolism; Phenylalanine metabolism; Chlorocyclohexane and chlorobenzene degradation; Benzoate degradation; Fluorobenzoate degradation; Tryptophan metabolism; Phenylalanine, tyrosine and tryptophan biosynthesis; Novobiocin biosynthesis; beta-Alanine metabolism; Taurine and hypotaurine metabolism; Phosphonate and phosphinate metabolism; Selenocompound metabolism; Cyanoamino acid metabolism; D-Amino acid metabolism; Glutathione metabolism; Starch and sucrose metabolism; Other glycan degradation; Amino sugar and nucleotide sugar metabolism; Streptomycin biosynthesis; Polyketide sugar unit biosynthesis; Acarbose and validamycin biosynthesis; Lipopolysaccharide biosynthesis; O-Antigen nucleotide sugar biosynthesis; O-Antigen repeat unit biosynthesis; Exopolysaccharide biosynthesis; Peptidoglycan biosynthesis; Teichoic acid biosynthesis; Glycerolipid metabolism; Inositol phosphate metabolism; Glycerophospholipid metabolism; Ether lipid metabolism; alpha-Linolenic acid metabolism; Sphingolipid metabolism; Pyruvate metabolism; Dioxin degradation; Xylene degradation; Toluene degradation; Polycyclic aromatic hydrocarbon degradation; Chloroalkane and chloroalkene degradation; Naphthalene degradation; Aminobenzoate degradation; Glyoxylate and dicarboxylate metabolism; Nitrotoluene degradation; Propanoate metabolism; Styrene degradation; Butanoate metabolism; C5-Branched dibasic acid metabolism; One carbon pool by folate; Methane metabolism; Carbon fixation by Calvin cycle; Other carbon fixation pathways; Thiamine metabolism; Riboflavin metabolism; Vitamin B6 metabolism; Nicotinate and nicotinamide metabolism; Pantothenate and CoA biosynthesis; Biotin metabolism; Lipoic acid metabolism; Folate biosynthesis; Atrazine degradation; Porphyrin metabolism; Terpenoid backbone biosynthesis; Pinene, camphor and geraniol degradation; Nitrogen metabolism; Sulfur metabolism; Caprolactam degradation; Degradation of flavonoids; Biosynthesis of various plant secondary metabolites; Biosynthesis of unsaturated fatty acids; Biosynthesis of siderophore group nonribosomal peptides
